bin_41 (hariszaf/microbetag): Terpenoid backbone biosynthesis
Organism: an organism or community that the file does not name
3 reactions and 2 genes.
The model file names no subsystems; reactions are grouped by the subsystem or pathway that their identifiers have in BiGG, VMH, KEGG or MetaCyc, so a group may be only a fragment of its pathway.

1. Geranylgeranyltranstransferase, EC 2.5.1.81
   Geranylgeranyl diphosphate + Isopentenyl diphosphate -> All trans Pentaprenyl diphosphate + Diphosphate  (cytosol)
   Genes: bin_41_peg_6061

2. Trans pentaprenyltranstransferase, EC 2.5.1.-
   Isopentenyl diphosphate + All trans Pentaprenyl diphosphate -> All trans Hexaprenyl diphosphate + Diphosphate  (cytosol)

3. Hydroxymethylglutaryl-CoA lyase, EC 4.1.3.4
   Hydroxymethylglutaryl CoA -> Acetoacetate + Acetyl-CoA  (cytosol)
   Genes: bin_41_peg_4663

Genes: bin_41_peg_6061, bin_41_peg_4663